One subsystem of 1496.6004.PATRIC.KEGGprot.bhi (csbl/cdifficile_diet_interactions), a genome-scale metabolic model of an organism or community that the file does not name: 16 reactions and 18 genes.
The model file names no subsystems; reactions are grouped by the subsystem or pathway that their identifiers have in BiGG, VMH, KEGG or MetaCyc, so a group may be only a fragment of its pathway.
Gene identifiers with a prefix, such as cdf:CD630_23710, appear to be sequence matches in KEGG and can belong to other species.

1. L-Aspartate Oxidase, EC 1.4.3.16
   L-Aspartate + O2 → Iminoaspartate + H2O2  (cytosol)
   Genes: cdf:CD630_23710

2. Quinolinate Synthase, EC 2.5.1.72
   Glycerone-phosphate + Iminoaspartate → Quinolinate + 2 H2O + Phosphate + H+  (cytosol)
   Genes: cdf:CD630_23720

3. Rxnbwi-19.X, EC 2.7.1.23
   ATP + NAD ⇌ NADP + ADP + H+  (cytosol)
   Genes: cdf:CD630_10490

4. Maleamate Amidohydrolase, EC 3.5.1.107
   Maleate + NH3 ⇌ Maleamate + H2O  (cytosol)
   Genes: hdf:AArcSl_1053

5. Nad(+) Synthetase, EC 6.3.1.5, 6.3.5.1
   Deamido-NAD + ATP + NH3 → NAD + PPi + AMP + 2 H+  (cytosol)
   Genes: cdf:CD630_07940

6. Nicotinate Phosphoribosyltransferase, EC 2.4.2.11
   Nicotinate ribonucleotide + PPi ⇌ Niacin + PRPP  (cytosol)
   Genes: cdf:CD630_35430 or aaxa:NCTC10138_01451

7. Nicotinate D-ribonucleoside:orthophosphate ribosyltransferase, EC 2.4.2.1
   Nicotinate D-ribonucleoside + Phosphate ⇌ H+ + Niacin + Ribose 1-phosphate  (cytosol)
   Genes: ols:Olsu_1422 or cdc:CD196_1084

8. Nicotinamidase, EC 3.5.1.19, 3.5.1.4
   H2O + Nicotinamide ⇌ NH3 + Niacin  (cytosol)
   Genes: fia:NA23_04480

9. nicotinate:NADP+ 6-oxidoreductase (hydroxylating), EC 1.17.1.5
   H2O + NADP + Niacin ⇌ 6-Hydroxynicotinate + NADPH + H+  (cytosol)
   Genes: dor:Desor_1381

10. N-Ribosylnicotinamide:orthophosphate ribosyltransferase, EC 2.4.2.1
   Phosphate + N-Ribosylnicotinamide ⇌ Nicotinamide + H+ + Ribose 1-phosphate  (cytosol)
   Genes: ols:Olsu_1422 or cdc:CD196_1084

11. Nicotinamide ribonucleotide phosphohydrolase, EC 3.1.3.5
   Nicotinamide ribonucleotide + H2O ⇌ N-Ribosylnicotinamide + Phosphate  (cytosol)
   Genes: tco:Theco_1499 or caqu:CAQU_08040 or orm:HTY61_18995 or cdf:CD630_25370

12. ATP:N-ribosylnicotinamide 5'-phosphotransferase, EC 2.7.1.22
   ATP + N-Ribosylnicotinamide ⇌ ADP + H+ + Nicotinamide ribonucleotide  (cytosol)
   Genes: smf:Smon_0517

13. Nicotinamide-D-ribonucleotide amidohydrolase, EC 3.5.1.42
   H2O + Nicotinamide ribonucleotide ⇌ NH3 + Nicotinate ribonucleotide  (cytosol)
   Genes: cdf:CD630_14090

14. Nicotinate D-ribonucleotide phosphohydrolase, EC 3.1.3.5
   H2O + Nicotinate ribonucleotide → Nicotinate D-ribonucleoside + Phosphate  (cytosol)
   Genes: tco:Theco_1499 or caqu:CAQU_08040 or orm:HTY61_18995 or cdf:CD630_25370

15. ATP:nicotinamide-nucleotide adenylyltransferase, EC 2.7.7.1, 2.7.7.18
   ATP + Nicotinamide ribonucleotide ⇌ NAD + PPi  (cytosol)

16. N-ribosylnicotinamide ribohydrolase, EC 3.2.2.-, 3.2.2.1
   H2O + N-Ribosylnicotinamide → beta-D-Ribofuranose + H+ + Nicotinamide  (cytosol)
   Genes: cdc:CD196_1605

Genes: cdf:CD630_23710, cdf:CD630_35430, aaxa:NCTC10138_01451, tco:Theco_1499, caqu:CAQU_08040, orm:HTY61_18995, cdf:CD630_25370, ols:Olsu_1422, cdc:CD196_1084, fia:NA23_04480, smf:Smon_0517, cdc:CD196_1605, dor:Desor_1381, cdf:CD630_23720, cdf:CD630_10490, hdf:AArcSl_1053, cdf:CD630_07940, cdf:CD630_14090

Subsystem: Nicotinate and nicotinamide metabolism